Serinicoccus-marinus (paromita98/RECONSTRUCTION-OF-GENOME-SCALE-METABOLIC-MODEL): partial TCA cycle (obligate autotrophs)
Organism: Serinicoccus marinus
27 reactions and 6 genes.

reaction | equation | compartment | EC | gene rule | PMID
rxn00251_c0: phosphate:oxaloacetate carboxy-lyase (adding phosphate;phosphoenolpyruvate-forming) | H2O + CO2 + Phosphoenolpyruvate -> Phosphate + H+ + Oxaloacetate | cytosol | 4.1.1.31 | NZ_CP043808_1_837981_840770 | -
rxn00256_c0: acetyl-CoA:oxaloacetate C-acetyltransferase (thioester-hydrolysing) | H2O + Acetyl-CoA + Oxaloacetate -> H+ + CoA + Citrate | cytosol | 2.3.3.3, 2.3.3.16, 2.3.3.1, 4.1.3.7 | NZ_CP043808_1_69723_70835 | -
rxn00973_c0: citrate hydroxymutase | Citrate <-> Isocitrate | cytosol | 4.2.1.3, 4.2.1.4 | NZ_CP043808_1_1453681_1456494 | -
rxn00198_c0: Isocitrate:NADP+ oxidoreductase (decarboxylating) | NADP + Isocitrate -> CO2 + 2-Oxoglutarate + NADPH | cytosol | 1.1.1.42 | NZ_CP043808_1_2418401_2420614 | -
rxn01387_c0: Isocitrate:NADP+ oxidoreductase (decarboxylating) | NADP + Isocitrate <-> H+ + NADPH + Oxalosuccinate | cytosol | 1.1.1.42 | NZ_CP043808_1_2418401_2420614 | -
rxn00199_c0: oxalosuccinate carboxy-lyase (2-oxoglutarate-forming) | H+ + Oxalosuccinate -> CO2 + 2-Oxoglutarate | cytosol | 1.1.1.42 | NZ_CP043808_1_2418401_2420614 | -
rxn15278_c0: Isocitrate:NADP+ oxidoreductase | NADP + D-threo-Isocitric acid <-> H+ + NADPH + Oxalosuccinate | cytosol | 1.1.1.42 | NZ_CP043808_1_2418401_2420614 | -
rxn15279_c0: Isocitrate:NADP+ oxidoreductase | NADP + D-erythro-Isocitric acid <-> H+ + NADPH + Oxalosuccinate | cytosol | 1.1.1.42 | NZ_CP043808_1_2418401_2420614 | -
rxn01388_c0: isocitrate hydro-lyase (cis-aconitate-forming) | Isocitrate <-> H2O + cis-Aconitate | cytosol | 4.2.1.3, 4.2.1.4 | NZ_CP043808_1_1453681_1456494 | -
rxn00974_c0: citrate hydro-lyase (cis-aconitate-forming) | Citrate <-> H2O + cis-Aconitate | cytosol | 4.2.1.3, 4.2.1.4 | NZ_CP043808_1_1453681_1456494 | -
rxn15280_c0: isocitrate hydro-lyase (cis-aconitate-forming) | D-threo-Isocitric acid <-> H2O + cis-Aconitate | cytosol | 4.2.1.3, 4.2.1.4 | NZ_CP043808_1_1453681_1456494 | -
rxn15281_c0: isocitrate hydro-lyase (cis-aconitate-forming) | D-erythro-Isocitric acid <-> H2O + cis-Aconitate | cytosol | 4.2.1.3, 4.2.1.4 | NZ_CP043808_1_1453681_1456494 | -
rxn15171_c0: citrate hydroxymutase | Citrate <-> D-threo-Isocitric acid | cytosol | 4.2.1.3, 4.2.1.4 | NZ_CP043808_1_1453681_1456494 | -
rxn15022_c0: Isocitrate:NADP+ oxidoreductase (decarboxylating) | NADP + D-threo-Isocitric acid -> CO2 + 2-Oxoglutarate + NADPH | cytosol | 1.1.1.42 | NZ_CP043808_1_2418401_2420614 | -
rxn15172_c0: citrate hydroxymutase | Citrate <-> D-erythro-Isocitric acid | cytosol | 4.2.1.3, 4.2.1.4 | NZ_CP043808_1_1453681_1456494 | -
rxn15023_c0: Isocitrate:NADP+ oxidoreductase (decarboxylating) | NADP + D-erythro-Isocitric acid -> CO2 + 2-Oxoglutarate + NADPH | cytosol | 1.1.1.42 | NZ_CP043808_1_2418401_2420614 | -
rxn00264_c0: (S)-Malate:oxygen oxidoreductase | O2 + L-Malate -> H2O2 + Oxaloacetate | cytosol | 1.1.5.4, 1.1.3.3 | - | -
rxn00799_c0: (S)-malate hydro-lyase (fumarate-forming) | L-Malate <-> H2O + Fumarate | cytosol | 4.2.1.2 | NZ_CP043808_1_2001042_2002412 | -
rxn08527_c0: fumarate reductase | Fumarate + Menaquinol 8 -> Succinate + Menaquinone 8 | cytosol | 1.3.5.1 | NZ_CP043808_1_520399_521127 | -
rxn09272_c0: fumarate reductase complex (i.e. FRD, involved in anaerobic respiration, repressed in aerobic respiration) | Succinate + Ubiquinone-8 -> Fumarate + Ubiquinol-8 | cytosol | 1.3.5.1 | - | -
rxn08528_c0: fumarate reductase | Fumarate + 2-Demethylmenaquinol 8 -> Succinate + 2-Demethylmenaquinone 8 | cytosol | 1.3.5.1 | NZ_CP043808_1_520399_521127 | -
rxn09417_c0: Succinic dehydrogenase | Succinate + Ubiquinone-6 -> Fumarate + Ubiquinol-6 | cytosol | 1.3.5.1 | - | -
rxn13706_c0: succinate dehydrogenase (menaquinol 7:0 proton) | Fumarate [cytosol] + mql7 [extracellular space] <-> Succinate [cytosol] + Menaquinone 7 [extracellular space] | several | 1.3.5.1 | NZ_CP043808_1_520399_521127 | -
rxn13707_c0: succinate dehydrogenase (methylmenaquinol 7: 0proton) | Fumarate [cytosol] + methymenaquinol 7 [extracellular space] -> Succinate [cytosol] + methylmenaquinone 7 [extracellular space] | several | 1.3.5.1 | NZ_CP043808_1_520399_521127 | -
rxn08901_c0: Malate dehydrogenase (menaquinone 8 as acceptor) | L-Malate + Menaquinone 8 -> Oxaloacetate + Menaquinol 8 | cytosol | 1.1.5.4, 1.1.3.3 | - | -
rxn08900_c0: FAD-dependent malate dehydrogenase | L-Malate + Ubiquinone-8 -> Oxaloacetate + Ubiquinol-8 | cytosol | 1.1.5.4, 1.1.3.3 | - | -
rxn10985_c0: MDH4 | L-Malate + Menaquinone6 -> Oxaloacetate + Menaquinol6 | cytosol | 1.1.5.4, 1.1.3.3 | - | -

Genes: NZ_CP043808_1_2418401_2420614, NZ_CP043808_1_837981_840770, NZ_CP043808_1_69723_70835, NZ_CP043808_1_2001042_2002412, NZ_CP043808_1_1453681_1456494, NZ_CP043808_1_520399_521127